One subsystem of Model Exported from COBRA Toolbox (emilpaulitz/PCM), a genome-scale metabolic model of an organism or community that the file does not name: 71 reactions and 12 genes.

reaction | equation | compartment | EC | gene rule | PMID
carotenoid beta-end group lyase (decyclizing) | Lycopene + 0.44804 prot_standard => gamma-carotene | chloroplast | 5.5.1.19 | - | -
carotenoid beta-end group lyase (decyclizing) | gamma-carotene + 0.44804 prot_standard => beta-Carotene | chloroplast | 5.5.1.19 | - | -
beta-carotene,reduced ferredoxin [iron-sulfur] cluster:oxygen 3-oxidoreductase | O2, oxygen + 2 H+, proton + 2 Reduced ferredoxin + beta-Carotene + 25.9016 prot_G00978 => H2O, water + 2 Oxidized ferredoxin + beta-Cryptoxanthin | chloroplast | 1.14.15.24 | ATAre_6_4G32650 | -
(reversible) | 2 H2O, water + 2 delta-Carotene + 0.44804 prot_standard => O2, oxygen + 2 alpha-Zeacarotene | chloroplast | - | - | -
zeaxanthin,NADH:oxygen oxidoreductase | O2, oxygen + 2 H+, proton + 2 Reduced ferredoxin + Zeaxanthin + 1.79385 prot_G01475 => H2O, water + 2 Oxidized ferredoxin + Antheraxanthin | chloroplast | 1.14.15.21 | ATAre_6_5G65090 | -
alpha-carotene,reduced ferredoxin [iron-sulfur] cluster:oxygen 3-oxidoreductase (reversible) | H2O, water + 2 Oxidized ferredoxin + Zeinoxanthin + 20.9024 prot_G00978 => O2, oxygen + 2 H+, proton + 2 Reduced ferredoxin + alpha-Carotene | chloroplast | 1.14.15.24 | ATAre_6_4G32650 | -
zeaxanthin,NADH:oxygen oxidoreductase | O2, oxygen + 2 H+, proton + 2 Reduced ferredoxin + Antheraxanthin + 1.50823 prot_G01475 => H2O, water + 2 Oxidized ferredoxin + Violaxanthin | chloroplast | 1.14.15.21 | ATAre_6_5G65090 | -
alpha-carotene,reduced ferredoxin [iron-sulfur] cluster:oxygen 3-oxidoreductase (reversible) | H2O, water + 2 Oxidized ferredoxin + Zeinoxanthin + 0.53664 prot_G01543 => O2, oxygen + 2 H+, proton + 2 Reduced ferredoxin + alpha-Carotene | chloroplast | 1.14.15.24 | ATAre_6_5G50840 | -
rxn04770 | O2, oxygen + 2 alpha-Zeacarotene + 0.44804 prot_standard => 2 H2O, water + 2 delta-Carotene | chloroplast | - | - | -
zeinoxanthin,[reduced NADPH---hemoprotein reductase]:oxygen oxidoreductase (3-hydroxylating) (reversible) | H2O, water + [Oxidized NADPH---hemoprotein reductase] + Lutein + 8.69093 prot_G00863 => O2, oxygen + H+, proton + [Reduced NADPH---hemoprotein reductase] + Zeinoxanthin | chloroplast | 1.14.14.158 | ATAre_6_3G48300 | -
alpha-carotene,reduced ferredoxin [iron-sulfur] cluster:oxygen 3-oxidoreductase | O2, oxygen + 2 H+, proton + 2 Reduced ferredoxin + alpha-Carotene + 22.594 prot_G00978 => H2O, water + 2 Oxidized ferredoxin + Zeinoxanthin | chloroplast | 1.14.15.24 | ATAre_6_4G32650 | -
echinenone,reduced ferredoxin [iron-sulfur] cluster:oxygen 3-oxidoreductase (reversible) | H2O, water + 2 Oxidized ferredoxin + 3'-Hydroxyechinenone + 23.4681 prot_G00978 => O2, oxygen + 2 H+, proton + 2 Reduced ferredoxin + Echinenone | chloroplast | 1.14.15.24 | ATAre_6_4G32650 | -
alpha-carotene,reduced ferredoxin [iron-sulfur] cluster:oxygen 3-oxidoreductase | O2, oxygen + 2 H+, proton + 2 Reduced ferredoxin + alpha-Carotene + 0.559052 prot_G01543 => H2O, water + 2 Oxidized ferredoxin + Zeinoxanthin | chloroplast | 1.14.15.24 | ATAre_6_5G50840 | -
echinenone,reduced ferredoxin [iron-sulfur] cluster:oxygen 3-oxidoreductase (reversible) | H2O, water + 2 Oxidized ferredoxin + 3'-Hydroxyechinenone + 0.575142 prot_G01543 => O2, oxygen + 2 H+, proton + 2 Reduced ferredoxin + Echinenone | chloroplast | 1.14.15.24 | ATAre_6_5G50840 | -
zeinoxanthin,[reduced NADPH---hemoprotein reductase]:oxygen oxidoreductase (3-hydroxylating) | O2, oxygen + H+, proton + [Reduced NADPH---hemoprotein reductase] + Zeinoxanthin + 17.8063 prot_G00863 => H2O, water + [Oxidized NADPH---hemoprotein reductase] + Lutein | chloroplast | 1.14.14.158 | ATAre_6_3G48300 | -
echinenone,reduced ferredoxin [iron-sulfur] cluster:oxygen 3-oxidoreductase (reversible) | H2O, water + 2 Oxidized ferredoxin + 3-Hydroxyechinenone + 23.2584 prot_G00978 => O2, oxygen + 2 H+, proton + 2 Reduced ferredoxin + Echinenone | chloroplast | 1.14.15.24 | ATAre_6_4G32650 | -
beta-carotene,reduced ferredoxin [iron-sulfur] cluster:oxygen 3-oxidoreductase | O2, oxygen + 2 H+, proton + 2 Reduced ferredoxin + beta-Carotene + 0.981764 prot_G01543 => H2O, water + 2 Oxidized ferredoxin + beta-Cryptoxanthin | chloroplast | 1.14.15.24 | ATAre_6_5G50840 | -
echinenone,reduced ferredoxin [iron-sulfur] cluster:oxygen 3-oxidoreductase (reversible) | H2O, water + 2 Oxidized ferredoxin + 3-Hydroxyechinenone + 0.612239 prot_G01543 => O2, oxygen + 2 H+, proton + 2 Reduced ferredoxin + Echinenone | chloroplast | 1.14.15.24 | ATAre_6_5G50840 | -
beta-cryptoxanthin,reduced ferredoxin [iron-sulfur] cluster:oxygen 3-oxidoreductase | O2, oxygen + 2 H+, proton + 2 Reduced ferredoxin + beta-Cryptoxanthin + 22.9671 prot_G00978 => H2O, water + 2 Oxidized ferredoxin + Zeaxanthin | chloroplast | 1.14.15.24 | ATAre_6_4G32650 | -
3'-hydroxyechinenone,reduced ferredoxin [iron-sulfur] cluster:oxygen 3-oxidoreductase (reversible) | H2O, water + 2 Oxidized ferredoxin + Adonixanthin + 21.3448 prot_G00978 => O2, oxygen + 2 H+, proton + 2 Reduced ferredoxin + 3'-Hydroxyechinenone | chloroplast | 1.14.15.24 | ATAre_6_4G32650 | -
beta-cryptoxanthin,reduced ferredoxin [iron-sulfur] cluster:oxygen 3-oxidoreductase | O2, oxygen + 2 H+, proton + 2 Reduced ferredoxin + beta-Cryptoxanthin + 0.634635 prot_G01543 => H2O, water + 2 Oxidized ferredoxin + Zeaxanthin | chloroplast | 1.14.15.24 | ATAre_6_5G50840 | -
3'-hydroxyechinenone,reduced ferredoxin [iron-sulfur] cluster:oxygen 3-oxidoreductase (reversible) | H2O, water + 2 Oxidized ferredoxin + Adonixanthin + 0.587148 prot_G01543 => O2, oxygen + 2 H+, proton + 2 Reduced ferredoxin + 3'-Hydroxyechinenone | chloroplast | 1.14.15.24 | ATAre_6_5G50840 | -
echinenone,reduced ferredoxin [iron-sulfur] cluster:oxygen 3-oxidoreductase | O2, oxygen + 2 H+, proton + 2 Reduced ferredoxin + Echinenone + 25.7527 prot_G00978 => H2O, water + 2 Oxidized ferredoxin + 3'-Hydroxyechinenone | chloroplast | 1.14.15.24 | ATAre_6_4G32650 | -
3-hydroxyechinenone,reduced ferredoxin [iron-sulfur] cluster:oxygen 3-oxidoreductase (reversible) | H2O, water + 2 Oxidized ferredoxin + Adonixanthin + 21.3448 prot_G00978 => O2, oxygen + 2 H+, proton + 2 Reduced ferredoxin + 3-Hydroxyechinenone | chloroplast | 1.14.15.24 | ATAre_6_4G32650 | -
echinenone,reduced ferredoxin [iron-sulfur] cluster:oxygen 3-oxidoreductase | O2, oxygen + 2 H+, proton + 2 Reduced ferredoxin + Echinenone + 0.599858 prot_G01543 => H2O, water + 2 Oxidized ferredoxin + 3'-Hydroxyechinenone | chloroplast | 1.14.15.24 | ATAre_6_5G50840 | -
3-hydroxyechinenone,reduced ferredoxin [iron-sulfur] cluster:oxygen 3-oxidoreductase (reversible) | H2O, water + 2 Oxidized ferredoxin + Adonixanthin + 0.587148 prot_G01543 => O2, oxygen + 2 H+, proton + 2 Reduced ferredoxin + 3-Hydroxyechinenone | chloroplast | 1.14.15.24 | ATAre_6_5G50840 | -
echinenone,reduced ferredoxin [iron-sulfur] cluster:oxygen 3-oxidoreductase | O2, oxygen + 2 H+, proton + 2 Reduced ferredoxin + Echinenone + 25.7527 prot_G00978 => H2O, water + 2 Oxidized ferredoxin + 3-Hydroxyechinenone | chloroplast | 1.14.15.24 | ATAre_6_4G32650 | -
alpha-carotene,[reduced NADPH---hemoprotein reductase]:oxygen oxidoreductase (3-hydroxylating) (reversible) | H2O, water + [Oxidized NADPH---hemoprotein reductase] + alpha-Cryptoxanthin + 6.05567 prot_G00863 => O2, oxygen + H+, proton + [Reduced NADPH---hemoprotein reductase] + alpha-Carotene | chloroplast | 1.14.14.158 | ATAre_6_3G48300 | -
echinenone,reduced ferredoxin [iron-sulfur] cluster:oxygen 3-oxidoreductase | O2, oxygen + 2 H+, proton + 2 Reduced ferredoxin + Echinenone + 0.599858 prot_G01543 => H2O, water + 2 Oxidized ferredoxin + 3-Hydroxyechinenone | chloroplast | 1.14.15.24 | ATAre_6_5G50840 | -
alpha-cryptoxanthin,reduced ferredoxin [iron-sulfur] cluster:oxygen 3-oxidoreductase (reversible) | H2O, water + 2 Oxidized ferredoxin + Lutein + 21.824 prot_G00978 => O2, oxygen + 2 H+, proton + 2 Reduced ferredoxin + alpha-Cryptoxanthin | chloroplast | 1.14.15.24 | ATAre_6_4G32650 | -
3'-hydroxyechinenone,reduced ferredoxin [iron-sulfur] cluster:oxygen 3-oxidoreductase | O2, oxygen + 2 H+, proton + 2 Reduced ferredoxin + 3'-Hydroxyechinenone + 23.4681 prot_G00978 => H2O, water + 2 Oxidized ferredoxin + Adonixanthin | chloroplast | 1.14.15.24 | ATAre_6_4G32650 | -
alpha-cryptoxanthin,reduced ferredoxin [iron-sulfur] cluster:oxygen 3-oxidoreductase (reversible) | H2O, water + 2 Oxidized ferredoxin + Lutein + 0.509535 prot_G01543 => O2, oxygen + 2 H+, proton + 2 Reduced ferredoxin + alpha-Cryptoxanthin | chloroplast | 1.14.15.24 | ATAre_6_5G50840 | -
3'-hydroxyechinenone,reduced ferredoxin [iron-sulfur] cluster:oxygen 3-oxidoreductase | O2, oxygen + 2 H+, proton + 2 Reduced ferredoxin + 3'-Hydroxyechinenone + 0.575142 prot_G01543 => H2O, water + 2 Oxidized ferredoxin + Adonixanthin | chloroplast | 1.14.15.24 | ATAre_6_5G50840 | -
3-hydroxyechinenone,reduced ferredoxin [iron-sulfur] cluster:oxygen 3-oxidoreductase | O2, oxygen + 2 H+, proton + 2 Reduced ferredoxin + 3-Hydroxyechinenone + 23.2584 prot_G00978 => H2O, water + 2 Oxidized ferredoxin + Adonixanthin | chloroplast | 1.14.15.24 | ATAre_6_4G32650 | -
3-hydroxyechinenone,reduced ferredoxin [iron-sulfur] cluster:oxygen 3-oxidoreductase | O2, oxygen + 2 H+, proton + 2 Reduced ferredoxin + 3-Hydroxyechinenone + 0.612239 prot_G01543 => H2O, water + 2 Oxidized ferredoxin + Adonixanthin | chloroplast | 1.14.15.24 | ATAre_6_5G50840 | -
alpha-carotene,[reduced NADPH---hemoprotein reductase]:oxygen oxidoreductase (3-hydroxylating) | O2, oxygen + H+, proton + [Reduced NADPH---hemoprotein reductase] + alpha-Carotene + 42.3588 prot_G00863 => H2O, water + [Oxidized NADPH---hemoprotein reductase] + alpha-Cryptoxanthin | chloroplast | 1.14.14.158 | ATAre_6_3G48300 | -
cytochrome P-450 reductase | NADPH + [Oxidized NADPH---hemoprotein reductase] + 0.44804 prot_standard => NADP+ + [Reduced NADPH---hemoprotein reductase] | chloroplast | 1.6.2.4 | - | -
cytochrome P-450 reductase (reversible) | NADP+ + [Reduced NADPH---hemoprotein reductase] + 0.44804 prot_standard => NADPH + [Oxidized NADPH---hemoprotein reductase] | chloroplast | 1.6.2.4 | - | -
alpha-cryptoxanthin,reduced ferredoxin [iron-sulfur] cluster:oxygen 3-oxidoreductase | O2, oxygen + 2 H+, proton + 2 Reduced ferredoxin + alpha-Cryptoxanthin + 0.122247 prot_G00978 => H2O, water + 2 Oxidized ferredoxin + Lutein | chloroplast | 1.14.15.24 | ATAre_6_4G32650 | -
alpha-cryptoxanthin,reduced ferredoxin [iron-sulfur] cluster:oxygen 3-oxidoreductase | O2, oxygen + 2 H+, proton + 2 Reduced ferredoxin + alpha-Cryptoxanthin + 0.119238 prot_G01543 => H2O, water + 2 Oxidized ferredoxin + Lutein | chloroplast | 1.14.15.24 | ATAre_6_5G50840 | -
beta-carotene,reduced ferredoxin [iron-sulfur] cluster:oxygen 3-oxidoreductase | 2 O2, oxygen + 4 H+, proton + 4 Reduced ferredoxin + beta-Carotene + 25.9016 prot_G00978 => 2 H2O, water + 4 Oxidized ferredoxin + Zeaxanthin | chloroplast | 1.14.15.24 | ATAre_6_4G32650 | -
zeaxanthin,NADH:oxygen oxidoreductase | 2 O2, oxygen + 4 H+, proton + 4 Reduced ferredoxin + Zeaxanthin + 1.79385 prot_G01475 => 2 H2O, water + 4 Oxidized ferredoxin + Violaxanthin | chloroplast | 1.14.15.21 | ATAre_6_5G65090 | -
violaxanthin:ascorbate oxidoreductase | Ascorbate + Violaxanthin + 0.0132402 prot_G00027 => H2O, water + Dehydroascorbate + Antheraxanthin | chloroplast | 1.23.5.1 | ATAre_6_1G17340 | -
antheraxanthin:ascorbate oxidoreductase | Ascorbate + Antheraxanthin + 0.0132402 prot_G00027 => H2O, water + Dehydroascorbate + Zeaxanthin | chloroplast | 1.23.5.1 | ATAre_6_1G17340 | -
beta-carotene,reduced ferredoxin [iron-sulfur] cluster:oxygen 3-oxidoreductase | 2 O2, oxygen + 4 H+, proton + 4 Reduced ferredoxin + beta-Carotene + 0.981764 prot_G01543 => 2 H2O, water + 4 Oxidized ferredoxin + Zeaxanthin | chloroplast | 1.14.15.24 | ATAre_6_5G50840 | -
carotenoid beta-end group lyase (decyclizing); 5.5.1.19 | delta-Carotene + 0.44804 prot_standard => alpha-Carotene | chloroplast | 5.5.1.19 | - | -
carotenoid psi-end group lyase (decyclizing); 5.5.1.18 | delta-Carotene + 1.45721 prot_Q38932 => epsilon-Carotene | chloroplast | 5.5.1.18 | At5g57030 | -
carotenoid psi-end group lyase (decyclizing); 5.5.1.18 (reversible) | epsilon-Carotene + 2.03112 prot_Q38932 => delta-Carotene | chloroplast | 5.5.1.18 | At5g57030 | -
carotenoid psi-end group lyase (decyclizing); 5.5.1.18 (reversible) | alpha-Zeacarotene + 1.67564 prot_Q38932 => all-trans-Neurosporene | chloroplast | 5.5.1.18 | At5g57030 | -
carotenoid beta-end group lyase (decyclizing); 5.5.1.19 | all-trans-Neurosporene + 61.163 prot_Q38933 => beta-Zeacarotene | chloroplast | 5.5.1.19 | At3g10230 | -
carotenoid beta-end group lyase (decyclizing); 5.5.1.19 (reversible) | beta-Zeacarotene + 61.163 prot_Q38933 => all-trans-Neurosporene | chloroplast | 5.5.1.19 | At3g10230 | -
carotenoid psi-end group lyase (decyclizing); 5.5.1.18 | all-trans-Neurosporene + 1.15084 prot_Q38932 => alpha-Zeacarotene | chloroplast | 5.5.1.18 | At5g57030 | -
carotenoid beta-end group lyase (decyclizing); 5.5.1.19 | beta-Zeacarotene + 61.163 prot_Q38933 => 7,8-Dihydro-beta-carotene | chloroplast | 5.5.1.19 | At3g10230 | -
carotenoid beta-end group lyase (decyclizing); 5.5.1.19 (reversible) | 7,8-Dihydro-beta-carotene + 61.163 prot_Q38933 => beta-Zeacarotene | chloroplast | 5.5.1.19 | At3g10230 | -
carotenoid psi-end group lyase (decyclizing); 5.5.1.18 | Lycopene + 1.6467 prot_G01457 => delta-Carotene | chloroplast | 5.5.1.18 | ATAre_6_5G55190 | -
geranylgeranyl-diphosphate:geranylgeranyl-diphosphate geranylgeranyltransferase (prephytoene-diphosphate-forming); 2.5.2.32 | 2 Geranylgeranyl_diphosphate + 208.583 prot_G01453 => Diphosphate, Pyrophosphate + Prephytoene diphosphate | chloroplast | 2.5.1.32, 2.5.1.148 | ATAre_6_5G24860 | -
geranylgeranyl-diphosphate:geranylgeranyl-diphosphate geranylgeranyltransferase (prephytoene-diphosphate-forming); 2.5.2.32 (reversible) | Diphosphate, Pyrophosphate + Prephytoene diphosphate + 208.583 prot_G01453 => 2 Geranylgeranyl_diphosphate | chloroplast | 2.5.1.32, 2.5.1.148 | ATAre_6_5G24860 | -
prephytoene diphosphate:geranylgeranyl-diphosphate geranylgeranyltransferase; 2.5.2.32 (reversible) | Diphosphate, Pyrophosphate + 15-cis-Phytoene + 248.688 prot_P37271 => Prephytoene diphosphate | chloroplast | 2.5.1.32 | At5g17230 | -
prephytoene diphosphate:geranylgeranyl-diphosphate geranylgeranyltransferase; 2.5.2.32 | Prephytoene diphosphate + 248.688 prot_P37271 => Diphosphate, Pyrophosphate + 15-cis-Phytoene | chloroplast | 2.5.1.32 | At5g17230 | -
15-cis-phytoene:plastoquinone oxidoreductase | 15-cis-Phytoene + 2 Plastoquinone-9 + 0.308135 prot_G00965 => 2 Plastoquinol-9 + 9,15,9'-tricis-zeta-Carotene | chloroplast | 1.3.5.5 | ATAre_6_4G21300 | -
9,15,9'-tricis-zeta-carotene cis-trans-isomerase | 9,15,9'-tricis-zeta-Carotene + 1.42176 prot_Q9SAC0 => 9,9'-dicis-zeta-Carotene | chloroplast | 5.2.1.12 | At1g10830 | -
9,15,9'-tricis-zeta-carotene cis-trans-isomerase (reversible) | 9,9'-dicis-zeta-Carotene + 1.42176 prot_Q9SAC0 => 9,15,9'-tricis-zeta-Carotene | chloroplast | 5.2.1.12 | At1g10830 | -
9,9'-dicis-zeta-carotene:quinone oxidoreductase | Quinone + 9,9'-dicis-zeta-Carotene + 0.44804 prot_standard => Hydroquinone + 7,9,9'-tricis-Neurosporene | chloroplast | 1.3.5.6 | - | -
9,9'-dicis-zeta-carotene:quinone oxidoreductase (reversible) | Hydroquinone + 7,9,9'-tricis-Neurosporene + 0.44804 prot_standard => Quinone + 9,9'-dicis-zeta-Carotene | chloroplast | 1.3.5.6 | - | -
7,9,9'-tricis-neurosporene:quinone oxidoreductase | Quinone + 7,9,9'-tricis-Neurosporene + 0.44804 prot_standard => Hydroquinone + 7,9,7',9'-tetracis-Lycopene | chloroplast | 1.3.5.6 | - | -
7,9,9'-tricis-neurosporene:quinone oxidoreductase (reversible) | Hydroquinone + 7,9,7',9'-tetracis-Lycopene + 0.44804 prot_standard => Quinone + 7,9,9'-tricis-Neurosporene | chloroplast | 1.3.5.6 | - | -
15-cis-phytoene:plastoquinone oxidoreductase | 15-cis-Phytoene + Plastoquinone-9 + 0.308135 prot_G00965 => Plastoquinol-9 + 15,9'-dicis-Phytofluene | chloroplast | 1.3.5.5 | ATAre_6_4G21300 | -
15,9'-dicis-phytofluene:plastoquinone oxidoreductase | Plastoquinone-9 + 15,9'-dicis-Phytofluene + 0.246928 prot_G00965 => Plastoquinol-9 + 9,15,9'-tricis-zeta-Carotene | chloroplast | 1.3.5.5 | ATAre_6_4G21300 | -
prephytoene diphosphate:geranylgeranyl-diphosphate geranylgeranyltransferase; 2.5.2.32 | Prephytoene diphosphate + 208.583 prot_G01453 => Diphosphate, Pyrophosphate + all-trans-Phytoene | chloroplast | 2.5.1.32 | ATAre_6_5G24860 | -
15-cis-phytoene:plastoquinone oxidoreductase | all-trans-Phytoene + NAD+ + 0.308135 prot_G00965 => NADH + H+, proton + all-trans-Phytofluene | chloroplast | 1.3.5.5 | ATAre_6_4G21300 | -
15-cis-phytoene:acceptor oxidoreductase | all-trans-Phytofluene + NAD+ + 0.246928 prot_G00965 => NADH + H+, proton + all-trans-zeta-Carotene | chloroplast | 1.3.5.5, 1.3.99.30 | ATAre_6_4G21300 | -

Subsystem: Carotenoid metabolism